Fatty acid synthesis in an organism or community that the file does not name
Subsystem of MegaModel for ASV00002 from 166 GCFs (ModelSEED/ProjectNotebooks), a genome-scale metabolic model of an organism or community that the file does not name. It holds 76 reactions and 6 genes.
The model file names no subsystems; reactions are grouped by the subsystem or pathway that their identifiers have in BiGG, VMH, KEGG or MetaCyc, so a group may be only a fragment of its pathway.

1. 2-methylpropionyl-ACPmalonyl-[acyl-carrier-protein] C-acyltransferase (decarboxylating) (3OAS2M3), EC 2.3.1.41
   2-methylpropionyl-ACP,isobutyryl-ACP + proton + Malonyl-[acyl-carrier protein] -> 4-methyl-3-oxo-pentanoyl-ACP + acyl carrier protein + Carbon dioxide  (cytosol)
   Genes: EFSG_RS16505 and EFSG_RS16485
   MetaNetX MNXR47568

2. 4-methyl-3-oxo-pentanoyl-ACPNADP+ oxidoreductase (3OAR4M5), EC 1.1.1.100
   4-methyl-3-oxo-pentanoyl-ACP + proton + Nicotinamide adenine dinucleotide phosphate - reduced <-> 4-methyl-3-hydroxy-pentanoyl-ACP + Nicotinamide adenine dinucleotide phosphate  (cytosol)
   Genes: EFSG_RS13315 or EFSG_RS16500
   MetaNetX MNXR27684

3. 3-methylbutanoyl-ACPmalonyl-[acyl-carrier-protein] C-acyltransferase (decarboxylating) (3OAS3M4), EC 2.3.1.41
   3-methylbutanoyl-ACP,isovaleryl-ACP + proton + Malonyl-[acyl-carrier protein] -> 5-methyl-3-oxo-hexanoyl-ACP + acyl carrier protein + Carbon dioxide  (cytosol)
   Genes: EFSG_RS16505 and EFSG_RS16485
   MetaNetX MNXR47561

4. 5-methyl-3-oxo-hexanoyl-ACPNADP+ oxidoreductase (3OAR5M6), EC 1.1.1.100
   5-methyl-3-oxo-hexanoyl-ACP + proton + Nicotinamide adenine dinucleotide phosphate - reduced <-> 5-methyl-3-hydroxy-hexanoyl-ACP + Nicotinamide adenine dinucleotide phosphate  (cytosol)
   Genes: EFSG_RS13315 or EFSG_RS16500
   MetaNetX MNXR27659

5. 5-methyl-3-hydroxy-hexanoyl-ACP hydro-lyase (3HAD5M6), EC 4.2.1.59
   5-methyl-3-hydroxy-hexanoyl-ACP -> 5-methyl-trans-hex-2-enoyl-ACP + Water  (cytosol)
   MetaNetX MNXR27660

6. 5-methyl-trans-hex-2-enoyl-ACPNAD+ oxidoreductase (A-specific) (EAR5M6x), EC 1.3.1.9
   5-methyl-trans-hex-2-enoyl-ACP + proton + Nicotinamide adenine dinucleotide - reduced -> 5-methyl-hexanoyl-ACP + Nicotinamide adenine dinucleotide  (cytosol)
   Genes: EFSG_RS11260
   MetaNetX MNXR27713

7. 5-methyl-hexanoyl-ACPmalonyl-[acyl-carrier-protein] C-acyltransferase (decarboxylating) (3OAS5M6), EC 2.3.1.41
   5-methyl-hexanoyl-ACP + proton + Malonyl-[acyl-carrier protein] -> 7-methyl-3-oxo-octanoyl-ACP + acyl carrier protein + Carbon dioxide  (cytosol)
   Genes: EFSG_RS16505 and EFSG_RS16485
   MetaNetX MNXR47562

8. 7-methyl-3-oxo-octanoyl-ACPNADP+ oxidoreductase (3OAR7M8), EC 1.1.1.100
   7-methyl-3-oxo-octanoyl-ACP + proton + Nicotinamide adenine dinucleotide phosphate - reduced <-> 7-methyl-3-hydroxy-octanoyl-ACP + Nicotinamide adenine dinucleotide phosphate  (cytosol)
   Genes: EFSG_RS16500 or EFSG_RS13315
   MetaNetX MNXR27663

9. 7-methyl-3-hydroxy-octanoyl-ACP hydro-lyase (3HAD7M8), EC 4.2.1.59
   7-methyl-3-hydroxy-octanoyl-ACP -> 7-methyl-trans-oct-2-enoyl-ACP + Water  (cytosol)
   MetaNetX MNXR27664

10. 7-methyl-trans-oct-2-enoyl-ACPNAD+ oxidoreductase (A-specific) (EAR7M8x), EC 1.3.1.9
   7-methyl-trans-oct-2-enoyl-ACP + proton + Nicotinamide adenine dinucleotide - reduced -> 7-methyl-octanoyl-ACP + Nicotinamide adenine dinucleotide  (cytosol)
   Genes: EFSG_RS11260
   MetaNetX MNXR27714

11. 7-methyl-octanoyl-ACPmalonyl-[acyl-carrier-protein] C-acyltransferase (decarboxylating) (3OAS7M8), EC 2.3.1.41
   7-methyl-octanoyl-ACP + proton + Malonyl-[acyl-carrier protein] -> 9-methyl-3-oxo-decanoyl-ACP + acyl carrier protein + Carbon dioxide  (cytosol)
   Genes: EFSG_RS16505 and EFSG_RS16485
   MetaNetX MNXR47563

12. 9-methyl-3-oxo-decanoyl-ACPNADP+ oxidoreductase (3OAR9M10), EC 1.1.1.100
   9-methyl-3-oxo-decanoyl-ACP + proton + Nicotinamide adenine dinucleotide phosphate - reduced <-> 9-methyl-3-hydroxy-decanoyl-ACP + Nicotinamide adenine dinucleotide phosphate  (cytosol)
   Genes: EFSG_RS13315 or EFSG_RS16500
   MetaNetX MNXR27667

13. 9-methyl-3-hydroxy-decanoyl-ACP hydro-lyase (3HAD9M10), EC 4.2.1.59
   9-methyl-3-hydroxy-decanoyl-ACP -> 9-methyl-trans-dec-2-enoyl-ACP + Water  (cytosol)
   MetaNetX MNXR27668

14. 9-methyl-trans-dec-2-enoyl-ACPNAD+ oxidoreductase (A-specific) (EAR9M10x), EC 1.3.1.9
   9-methyl-trans-dec-2-enoyl-ACP + proton + Nicotinamide adenine dinucleotide - reduced -> 9-methyl-decanoyl-ACP + Nicotinamide adenine dinucleotide  (cytosol)
   Genes: EFSG_RS11260
   MetaNetX MNXR27715

15. 9-methyl-decanoyl-ACPmalonyl-[acyl-carrier-protein] C-acyltransferase (decarboxylating) (3OAS9M10), EC 2.3.1.41
   9-methyl-decanoyl-ACP + proton + Malonyl-[acyl-carrier protein] -> 11-methyl-3-oxo-dodecanoyl-ACP + acyl carrier protein + Carbon dioxide  (cytosol)
   Genes: EFSG_RS16485 and EFSG_RS16505
   MetaNetX MNXR47564

16. 11-methyl-3-oxo-dodecanoyl-ACPNADP+ oxidoreductase (3OAR11M12), EC 1.1.1.100
   11-methyl-3-oxo-dodecanoyl-ACP + proton + Nicotinamide adenine dinucleotide phosphate - reduced <-> 11-methyl-3-hydroxy-dodecanoyl-ACP + Nicotinamide adenine dinucleotide phosphate  (cytosol)
   Genes: EFSG_RS13315 or EFSG_RS16500
   MetaNetX MNXR27671

17. 11-methyl-3-hydroxy-dodecanoyl-ACP hydro-lyase (3HAD11M12), EC 4.2.1.59
   11-methyl-3-hydroxy-dodecanoyl-ACP -> 11-methyl-trans-dodec-2-enoyl-ACP + Water  (cytosol)
   MetaNetX MNXR27672

18. 11-methyl-trans-dodec-2-enoyl-ACPNAD+ oxidoreductase (A-specific) (EAR11M12x), EC 1.3.1.9
   11-methyl-trans-dodec-2-enoyl-ACP + proton + Nicotinamide adenine dinucleotide - reduced -> 11-methyl-dodecanoyl-ACP + Nicotinamide adenine dinucleotide  (cytosol)
   Genes: EFSG_RS11260
   MetaNetX MNXR27716

19. 11-methyl-dodecanoyl-ACPmalonyl-[acyl-carrier-protein] C-acyltransferase (decarboxylating) (3OAS11M12), EC 2.3.1.41
   11-methyl-dodecanoyl-ACP + proton + Malonyl-[acyl-carrier protein] -> 13-methyl-3-oxo-tetra-decanoyl-ACP + acyl carrier protein + Carbon dioxide  (cytosol)
   Genes: EFSG_RS16485 and EFSG_RS16505
   MetaNetX MNXR47565

20. 13-methyl-3-oxo-tetra-decanoyl-ACPNADP+ oxidoreductase (3OAR13M14), EC 1.1.1.100
   13-methyl-3-oxo-tetra-decanoyl-ACP + proton + Nicotinamide adenine dinucleotide phosphate - reduced <-> 13-methyl-3-hydroxy-tetra-decanoyl-ACP + Nicotinamide adenine dinucleotide phosphate  (cytosol)
   Genes: EFSG_RS13315 or EFSG_RS16500
   MetaNetX MNXR27675

21. 13-methyl-3-hydroxy-tetra-decanoyl-ACP hydro-lyase (3HAD13M14), EC 4.2.1.59
   13-methyl-3-hydroxy-tetra-decanoyl-ACP -> 13-methyl-trans-tetra-dec-2-enoyl-ACP + Water  (cytosol)
   MetaNetX MNXR27676

22. 13-methyl-trans-tetra-dec-2-enoyl-ACPNAD+ oxidoreductase (A-specific) (EAR13M14x), EC 1.3.1.9
   13-methyl-trans-tetra-dec-2-enoyl-ACP + proton + Nicotinamide adenine dinucleotide - reduced -> 13-methyl-tetra-decanoyl-ACP + Nicotinamide adenine dinucleotide  (cytosol)
   Genes: EFSG_RS11260
   MetaNetX MNXR27717

23. 13-methyl-tetra-decanoyl-ACPmalonyl-[acyl-carrier-protein] C-acyltransferase (decarboxylating) (3OAS13M14), EC 2.3.1.41
   13-methyl-tetra-decanoyl-ACP + proton + Malonyl-[acyl-carrier protein] -> 15-methyl-3-oxo-hexa-decanoyl-ACP + acyl carrier protein + Carbon dioxide  (cytosol)
   Genes: EFSG_RS16505 and EFSG_RS16485
   MetaNetX MNXR47566

24. 15-methyl-3-oxo-hexa-decanoyl-ACPNADP+ oxidoreductase (3OAR15M16), EC 1.1.1.100
   15-methyl-3-oxo-hexa-decanoyl-ACP + proton + Nicotinamide adenine dinucleotide phosphate - reduced <-> 15-methyl-3-hydroxy-hexa-decanoyl-ACP + Nicotinamide adenine dinucleotide phosphate  (cytosol)
   Genes: EFSG_RS13315 or EFSG_RS16500
   MetaNetX MNXR27679

25. 15-methyl-3-hydroxy-hexa-decanoyl-ACP hydro-lyase (3HAD15M16), EC 4.2.1.59
   15-methyl-3-hydroxy-hexa-decanoyl-ACP -> 15-methyl-trans-hexa-dec-2-enoyl-ACP + Water  (cytosol)
   MetaNetX MNXR27680

26. 15-methyl-trans-hexa-dec-2-enoyl-ACPNAD+ oxidoreductase (A-specific) (EAR15M16x), EC 1.3.1.9
   15-methyl-trans-hexa-dec-2-enoyl-ACP + proton + Nicotinamide adenine dinucleotide - reduced -> 15-methyl-hexa-decanoyl-ACP + Nicotinamide adenine dinucleotide  (cytosol)
   Genes: EFSG_RS11260
   MetaNetX MNXR27718

27. 4-methyl-3-oxo-hexanoyl-ACPmalonyl-[acyl-carrier-protein] C-acyltransferase (decarboxylating) (3OAS4M3O6), EC 2.3.1.41
   2-methylbutanoyl-ACP,2-methylbutyryl-ACP + proton + Malonyl-[acyl-carrier protein] -> 4-methyl-3-oxo-hexanoyl-ACP + acyl carrier protein + Carbon dioxide  (cytosol)
   Genes: EFSG_RS16485 and EFSG_RS16505
   MetaNetX MNXR47554

28. 4-methyl-3-oxo-hexanoyl-ACPNADP+ oxidoreductase (3OAR4M6), EC 1.1.1.100
   4-methyl-3-oxo-hexanoyl-ACP + proton + Nicotinamide adenine dinucleotide phosphate - reduced <-> 4-methyl-3-hydroxy-hexanoyl-ACP + Nicotinamide adenine dinucleotide phosphate  (cytosol)
   Genes: EFSG_RS16500 or EFSG_RS13315
   MetaNetX MNXR27634

29. 4-methyl-3-hydroxy-hexanoyl-ACP hydro-lyase (3HAD4M6), EC 4.2.1.59
   4-methyl-3-hydroxy-hexanoyl-ACP -> 4-methyl-trans-hex-2-enoyl-ACP + Water  (cytosol)
   MetaNetX MNXR27635

30. 4-methyl-trans-hex-2-enoyl-ACPNAD+ oxidoreductase (A-specific) (EAR4M6x), EC 1.3.1.9
   4-methyl-trans-hex-2-enoyl-ACP + proton + Nicotinamide adenine dinucleotide - reduced -> 4-methyl-hexanoyl-ACP + Nicotinamide adenine dinucleotide  (cytosol)
   Genes: EFSG_RS11260
   MetaNetX MNXR27707

31. 4-methyl-hexanoyl-ACPmalonyl-[acyl-carrier-protein] C-acyltransferase (decarboxylating) (3OAS4M6), EC 2.3.1.41
   4-methyl-hexanoyl-ACP + proton + Malonyl-[acyl-carrier protein] -> 6-methyl-3-oxo-octanoyl-ACP + acyl carrier protein + Carbon dioxide  (cytosol)
   Genes: EFSG_RS16505 and EFSG_RS16485
   MetaNetX MNXR47555

32. 6-methyl-3-oxo-octanoyl-ACPNADP+ oxidoreductase (3OAR6M8), EC 1.1.1.100
   6-methyl-3-oxo-octanoyl-ACP + proton + Nicotinamide adenine dinucleotide phosphate - reduced <-> 6-methyl-3-hydroxy-octanoyl-ACP + Nicotinamide adenine dinucleotide phosphate  (cytosol)
   Genes: EFSG_RS16500 or EFSG_RS13315
   MetaNetX MNXR27638

33. 6-methyl-3-hydroxy-octanoyl-ACP hydro-lyase (3HAD6M8), EC 4.2.1.59
   6-methyl-3-hydroxy-octanoyl-ACP -> 6-methyl-trans-oct-2-enoyl-ACP + Water  (cytosol)
   MetaNetX MNXR27639

34. 6-methyl-trans-oct-2-enoyl-ACPNAD+ oxidoreductase (A-specific) (EAR6M8x), EC 1.3.1.9
   6-methyl-trans-oct-2-enoyl-ACP + proton + Nicotinamide adenine dinucleotide - reduced -> 6-methyl-octanoyl-ACP + Nicotinamide adenine dinucleotide  (cytosol)
   Genes: EFSG_RS11260
   MetaNetX MNXR27708

35. 6-methyl-octanoyl-ACPmalonyl-[acyl-carrier-protein] C-acyltransferase (decarboxylating) (3OAS6M8), EC 2.3.1.41
   6-methyl-octanoyl-ACP + proton + Malonyl-[acyl-carrier protein] -> 8-methyl-3-oxo-decanoyl-ACP + acyl carrier protein + Carbon dioxide  (cytosol)
   Genes: EFSG_RS16485 and EFSG_RS16505
   MetaNetX MNXR47556

36. 8-methyl-3-oxo-decanoyl-ACPNADP+ oxidoreductase (3OAR8M10), EC 1.1.1.100
   8-methyl-3-oxo-decanoyl-ACP + proton + Nicotinamide adenine dinucleotide phosphate - reduced <-> 8-methyl-3-hydroxy-decanoyl-ACP + Nicotinamide adenine dinucleotide phosphate  (cytosol)
   Genes: EFSG_RS16500 or EFSG_RS13315
   MetaNetX MNXR27642

37. 8-methyl-3-hydroxy-decanoyl-ACP hydro-lyase (3HAD8M10), EC 4.2.1.59
   8-methyl-3-hydroxy-decanoyl-ACP -> 8-methyl-trans-dec-2-enoyl-ACP + Water  (cytosol)
   MetaNetX MNXR27643

38. 8-methyl-trans-dec-2-enoyl-ACPNAD+ oxidoreductase (A-specific) (EAR8M10x), EC 1.3.1.9
   8-methyl-trans-dec-2-enoyl-ACP + proton + Nicotinamide adenine dinucleotide - reduced -> 8-methyl-decanoyl-ACP + Nicotinamide adenine dinucleotide  (cytosol)
   Genes: EFSG_RS11260
   MetaNetX MNXR27709

39. 8-methyl-decanoyl-ACPmalonyl-[acyl-carrier-protein] C-acyltransferase (decarboxylating) (3OAS8M10), EC 2.3.1.41
   8-methyl-decanoyl-ACP + proton + Malonyl-[acyl-carrier protein] -> 10-methyl-3-oxo-dodecanoyl-ACP + acyl carrier protein + Carbon dioxide  (cytosol)
   Genes: EFSG_RS16505 and EFSG_RS16485
   MetaNetX MNXR47557

40. 10-methyl-3-oxo-dodecanoyl-ACPNADP+ oxidoreductase (3OAR10M12), EC 1.1.1.100
   10-methyl-3-oxo-dodecanoyl-ACP + proton + Nicotinamide adenine dinucleotide phosphate - reduced <-> 10-methyl-3-hydroxy-dodecanoyl-ACP + Nicotinamide adenine dinucleotide phosphate  (cytosol)
   Genes: EFSG_RS13315 or EFSG_RS16500
   MetaNetX MNXR27646

41. 10-methyl-3-hydroxy-dodecanoyl-ACP hydro-lyase (3HAD10M12), EC 4.2.1.59
   10-methyl-3-hydroxy-dodecanoyl-ACP -> 10-methyl-trans-dodec-2-enoyl-ACP + Water  (cytosol)
   MetaNetX MNXR27647

42. 10-methyl-trans-dodec-2-enoyl-ACPNAD+ oxidoreductase (A-specific) (EAR10M12x), EC 1.3.1.9
   10-methyl-trans-dodec-2-enoyl-ACP + proton + Nicotinamide adenine dinucleotide - reduced -> 10-methyl-dodecanoyl-ACP + Nicotinamide adenine dinucleotide  (cytosol)
   Genes: EFSG_RS11260
   MetaNetX MNXR27710

43. 10-methyl-dodecanoyl-ACPmalonyl-[acyl-carrier-protein] C-acyltransferase (decarboxylating) (3OAS10M12), EC 2.3.1.41
   10-methyl-dodecanoyl-ACP + proton + Malonyl-[acyl-carrier protein] -> 12-methyl-3-oxo-tetra-decanoyl-ACP + acyl carrier protein + Carbon dioxide  (cytosol)
   Genes: EFSG_RS16505 and EFSG_RS16485
   MetaNetX MNXR47558

44. 12-methyl-3-oxo-tetra-decanoyl-ACPNADP+ oxidoreductase (3OAR12M14), EC 1.1.1.100
   12-methyl-3-oxo-tetra-decanoyl-ACP + proton + Nicotinamide adenine dinucleotide phosphate - reduced <-> 12-methyl-3-hydroxy-tetra-decanoyl-ACP + Nicotinamide adenine dinucleotide phosphate  (cytosol)
   Genes: EFSG_RS13315 or EFSG_RS16500
   MetaNetX MNXR27650

45. 12-methyl-3-hydroxy-tetra-decanoyl-ACP hydro-lyase (3HAD12M14), EC 4.2.1.59
   12-methyl-3-hydroxy-tetra-decanoyl-ACP -> 12-methyl-trans-tetra-dec-2-enoyl-ACP + Water  (cytosol)
   MetaNetX MNXR27651

46. 12-methyl-trans-tetra-dec-2-enoyl-ACPNAD+ oxidoreductase (A-specific) (EAR12M14x), EC 1.3.1.9
   12-methyl-trans-tetra-dec-2-enoyl-ACP + proton + Nicotinamide adenine dinucleotide - reduced -> 12-methyl-tetra-decanoyl-ACP + Nicotinamide adenine dinucleotide  (cytosol)
   Genes: EFSG_RS11260
   MetaNetX MNXR27711

47. 12-methyl-tetra-decanoyl-ACPmalonyl-[acyl-carrier-protein] C-acyltransferase (decarboxylating) (3OAS12M14), EC 2.3.1.41
   12-methyl-tetra-decanoyl-ACP + proton + Malonyl-[acyl-carrier protein] -> 14-methyl-3-oxo-hexa-decanoyl-ACP + acyl carrier protein + Carbon dioxide  (cytosol)
   Genes: EFSG_RS16505 and EFSG_RS16485
   MetaNetX MNXR47559

48. 14-methyl-3-oxo-hexa-decanoyl-ACPNADP+ oxidoreductase (3OAR14M16), EC 1.1.1.100
   14-methyl-3-oxo-hexa-decanoyl-ACP + proton + Nicotinamide adenine dinucleotide phosphate - reduced <-> 14-methyl-3-hydroxy-hexa-decanoyl-ACP + Nicotinamide adenine dinucleotide phosphate  (cytosol)
   Genes: EFSG_RS13315 or EFSG_RS16500
   MetaNetX MNXR27654

49. 14-methyl-3-hydroxy-hexa-decanoyl-ACP hydro-lyase (3HAD14M16), EC 4.2.1.59
   14-methyl-3-hydroxy-hexa-decanoyl-ACP -> 14-methyl-trans-hexa-dec-2-enoyl-ACP + Water  (cytosol)
   MetaNetX MNXR27655

50. 14-methyl-trans-hexa-dec-2-enoyl-ACPNAD+ oxidoreductase (A-specific) (EAR14M16x), EC 1.3.1.9
   14-methyl-trans-hexa-dec-2-enoyl-ACP + proton + Nicotinamide adenine dinucleotide - reduced -> 14-methyl-hexa-decanoyl-ACP + Nicotinamide adenine dinucleotide  (cytosol)
   Genes: EFSG_RS11260
   MetaNetX MNXR27712

51. 10-methyl-trans-undec-2-enoyl-ACPNAD+ oxidoreductase (A-specific) (EAR10M11x), EC 1.3.1.9
   10-methyl-trans-undec-2-enoyl-ACP + proton + Nicotinamide adenine dinucleotide - reduced -> 10-methyl-undecanoyl-ACP + Nicotinamide adenine dinucleotide  (cytosol)
   Genes: EFSG_RS11260
   MetaNetX MNXR27722

52. 10-methyl-undecanoyl-ACPmalonyl-[acyl-carrier-protein] C-acyltransferase (decarboxylating) (3OAS10M11), EC 2.3.1.41
   10-methyl-undecanoyl-ACP + proton + Malonyl-[acyl-carrier protein] -> 12-methyl-3-oxo-tridecanoyl-ACP + acyl carrier protein + Carbon dioxide  (cytosol)
   Genes: EFSG_RS16485 and EFSG_RS16505
   MetaNetX MNXR47572

53. 12-methyl-3-oxo-tridecanoyl-ACPNADP+ oxidoreductase (3OAR12M13), EC 1.1.1.100
   12-methyl-3-oxo-tridecanoyl-ACP + proton + Nicotinamide adenine dinucleotide phosphate - reduced <-> 12-methyl-3-hydroxy-tridecanoyl-ACP + Nicotinamide adenine dinucleotide phosphate  (cytosol)
   Genes: EFSG_RS13315 or EFSG_RS16500
   MetaNetX MNXR27700

54. 12-methyl-trans-tridec-2-enoyl-ACPNAD+ oxidoreductase (A-specific) (EAR12M13x), EC 1.3.1.9
   12-methyl-trans-tridec-2-enoyl-ACP + proton + Nicotinamide adenine dinucleotide - reduced -> 12-methyl-tridecanoyl-ACP + Nicotinamide adenine dinucleotide  (cytosol)
   Genes: EFSG_RS11260
   MetaNetX MNXR27723

55. 12-methyl-tridecanoyl-ACPmalonyl-[acyl-carrier-protein] C-acyltransferase (decarboxylating) (3OAS12M13), EC 2.3.1.41
   12-methyl-tridecanoyl-ACP + proton + Malonyl-[acyl-carrier protein] -> 14-methyl-3-oxo-pentadecanoyl-ACP + acyl carrier protein + Carbon dioxide  (cytosol)
   Genes: EFSG_RS16505 and EFSG_RS16485
   MetaNetX MNXR47573

56. 14-methyl-3-oxo-pentadecanoyl-ACPNADP+ oxidoreductase (3OAR14M15), EC 1.1.1.100
   14-methyl-3-oxo-pentadecanoyl-ACP + proton + Nicotinamide adenine dinucleotide phosphate - reduced <-> 14-methyl-3-hydroxy-pentadecanoyl-ACP + Nicotinamide adenine dinucleotide phosphate  (cytosol)
   Genes: EFSG_RS13315 or EFSG_RS16500
   MetaNetX MNXR27704

57. 14-methyl-trans-pentadec-2-enoyl-ACPNAD+ oxidoreductase (A-specific) (EAR14M15x), EC 1.3.1.9
   14-methyl-trans-pentadec-2-enoyl-ACP + proton + Nicotinamide adenine dinucleotide - reduced -> 14-methyl-pentadecanoyl-ACP + Nicotinamide adenine dinucleotide  (cytosol)
   Genes: EFSG_RS11260
   MetaNetX MNXR27724

58. 4-methyl-trans-pent-2-enoyl-ACPNAD+ oxidoreductase (A-specific) (EAR4M5x), EC 1.3.1.9
   4-methyl-trans-pent-2-enoyl-ACP + proton + Nicotinamide adenine dinucleotide - reduced -> 4-methyl-pentanoyl-ACP + Nicotinamide adenine dinucleotide  (cytosol)
   Genes: EFSG_RS11260
   MetaNetX MNXR27719

59. 4-methyl-pentanoyl-ACPmalonyl-[acyl-carrier-protein] C-acyltransferase (decarboxylating) (3OAS4M5), EC 2.3.1.41
   4-methyl-pentanoyl-ACP + proton + Malonyl-[acyl-carrier protein] -> 6-methyl-3-oxo-heptanoyl-ACP + acyl carrier protein + Carbon dioxide  (cytosol)
   Genes: EFSG_RS16505 and EFSG_RS16485
   MetaNetX MNXR47569

60. 6-methyl-3-oxo-heptanoyl-ACPNADP+ oxidoreductase (3OAR6M7), EC 1.1.1.100
   6-methyl-3-oxo-heptanoyl-ACP + proton + Nicotinamide adenine dinucleotide phosphate - reduced <-> 6-methyl-3-hydroxy-heptanoyl-ACP + Nicotinamide adenine dinucleotide phosphate  (cytosol)
   Genes: EFSG_RS16500 or EFSG_RS13315
   MetaNetX MNXR27688

61. 6-methyl-trans-hept-2-enoyl-ACPNAD+ oxidoreductase (A-specific) (EAR6M7x), EC 1.3.1.9
   6-methyl-trans-hept-2-enoyl-ACP + proton + Nicotinamide adenine dinucleotide - reduced -> 6-methyl-heptanoyl-ACP + Nicotinamide adenine dinucleotide  (cytosol)
   Genes: EFSG_RS11260
   MetaNetX MNXR27720

62. 6-methyl-heptanoyl-ACPmalonyl-[acyl-carrier-protein] C-acyltransferase (decarboxylating) (3OAS6M7), EC 2.3.1.41
   6-methyl-heptanoyl-ACP + proton + Malonyl-[acyl-carrier protein] -> 8-methyl-3-oxo-nonanoyl-ACP + acyl carrier protein + Carbon dioxide  (cytosol)
   Genes: EFSG_RS16485 and EFSG_RS16505
   MetaNetX MNXR47570

63. 8-methyl-3-oxo-nonanoyl-ACPNADP+ oxidoreductase (3OAR8M9), EC 1.1.1.100
   8-methyl-3-oxo-nonanoyl-ACP + proton + Nicotinamide adenine dinucleotide phosphate - reduced <-> 8-methyl-3-hydroxy-nonanoyl-ACP + Nicotinamide adenine dinucleotide phosphate  (cytosol)
   Genes: EFSG_RS16500 or EFSG_RS13315
   MetaNetX MNXR27692

64. 8-methyl-trans-non-2-enoyl-ACPNAD+ oxidoreductase (A-specific) (EAR8M9x), EC 1.3.1.9
   8-methyl-trans-non-2-enoyl-ACP + proton + Nicotinamide adenine dinucleotide - reduced -> 8-methyl-nonanoyl-ACP + Nicotinamide adenine dinucleotide  (cytosol)
   Genes: EFSG_RS11260
   MetaNetX MNXR27721

65. 8-methyl-nonanoyl-ACPmalonyl-[acyl-carrier-protein] C-acyltransferase (decarboxylating) (3OAS8M9), EC 2.3.1.41
   8-methyl-nonanoyl-ACP + proton + Malonyl-[acyl-carrier protein] -> 10-methyl-3-oxo-undecanoyl-ACP + acyl carrier protein + Carbon dioxide  (cytosol)
   Genes: EFSG_RS16505 and EFSG_RS16485
   MetaNetX MNXR47571

66. 10-methyl-3-oxo-undecanoyl-ACPNADP+ oxidoreductase (3OAR10M11), EC 1.1.1.100
   10-methyl-3-oxo-undecanoyl-ACP + proton + Nicotinamide adenine dinucleotide phosphate - reduced <-> 10-methyl-3-hydroxy-undecanoyl-ACP + Nicotinamide adenine dinucleotide phosphate  (cytosol)
   Genes: EFSG_RS16500 or EFSG_RS13315
   MetaNetX MNXR27696

67. Fatty-Acid- Coenzyme A Ligase (Tetradecanoate) (FACOAL140i), EC 6.2.1.3
   tetradecanoate (n-C14:0) + ATP + Coenzyme A -> AMP + Diphosphate + Tetradecanoyl-CoA (n-C14:0CoA)  (cytosol)
   Genes: EFSG_RS10710

68. C160 Fatty Acid Activation (FACOAL160i), EC 6.2.1.3
   Hexadecanoate (n-C16:0) + ATP + Coenzyme A -> AMP + Palmitoyl-CoA (n-C16:0CoA) + Diphosphate  (cytosol)
   Genes: EFSG_RS10710

69. C180 Fatty Acid Activation (FACOAL180i), EC 6.2.1.3
   octadecanoate (n-C18:0) + ATP + Coenzyme A -> AMP + Diphosphate + Stearoyl-CoA (n-C18:0CoA)  (cytosol)
   Genes: EFSG_RS10710

70. C181 Fatty Acid Activation (FACOAL181i), EC 6.2.1.3
   octadecenoate (n-C18:1) + ATP + Coenzyme A -> Octadecenoyl-CoA (n-C18:1CoA) + AMP + Diphosphate  (cytosol)
   Genes: EFSG_RS10710

71. fatty-acid--CoA ligase (ANTEISO15) (FACOALAI15), EC 6.2.1.3
   Fatty acid (Anteiso-C15:0) + ATP + Coenzyme A <-> fa4coa,Anteiso-C15:0 CoA Anteisopentadecanoyl-CoA + AMP + Diphosphate  (cytosol)
   Genes: EFSG_RS10710
   MetaNetX MNXR27602

72. fatty-acid--CoA ligase (ANTEISO17) (FACOALAI17), EC 6.2.1.3
   Fatty acid (Anteiso-C17:0) + ATP + Coenzyme A <-> fa12coa,Anteiso-C17:0 CoA Anteisoheptadecanoyl-CoA + AMP + Diphosphate  (cytosol)
   Genes: EFSG_RS10710
   MetaNetX MNXR27605

73. fatty-acid--CoA ligase (ISO14) (FACOALI14), EC 6.2.1.3
   Fatty acid (Iso-C14:0) + ATP + Coenzyme A <-> AMP + fa1coa,Iso-C14:0 CoA Isotetradecanoyl-CoA + Diphosphate  (cytosol)
   Genes: EFSG_RS10710
   MetaNetX MNXR27601

74. fatty-acid--CoA ligase (ISO15) (FACOALI15), EC 6.2.1.3
   Fatty acid (Iso-C15:0) + ATP + Coenzyme A <-> AMP + fa3coa,Iso-C15:0 CoA Isopentadecanoyl-CoA + Diphosphate  (cytosol)
   Genes: EFSG_RS10710
   MetaNetX MNXR27603

75. fatty-acid--CoA ligase (ISO16) (FACOALI16), EC 6.2.1.3
   Fatty acid (iso-C16:0) + ATP + Coenzyme A <-> AMP + fa6coa,Iso-C16:0 CoA Isohexadecanoyl-CoA + Diphosphate  (cytosol)
   Genes: EFSG_RS10710
   MetaNetX MNXR27604

76. fatty-acid--CoA ligase (ISO17) (FACOALI17), EC 6.2.1.3
   Fatty acid (Iso-C17:0) + ATP + Coenzyme A <-> AMP + fa11coa, Iso-C17:0 CoA Isoheptadecanoyl-CoA + Diphosphate  (cytosol)
   Genes: EFSG_RS10710
   MetaNetX MNXR27606

Genes: EFSG_RS16500, EFSG_RS13315, EFSG_RS16485, EFSG_RS16505, EFSG_RS11260, EFSG_RS10710